Unassigned in Bacillus cereus BAG3X2 2
Subsystem of AGORA2 Bacillus cereus BAG3X2 2, a genome-scale metabolic model of Bacillus cereus BAG3X2 2, version 2.01. It holds 5 reactions and 10 genes.

- ATP + H+ + Propionate -> Propinol adenylate + Diphosphate in the cytosol. Propanoate:CoA ligase (AMP-forming) irreversible, encoded by IE5_RS22930.
- Propinol adenylate + CoA <-> AMP + H+ + Propanoyl-CoA in the cytosol. Propinol Adenylate:Coa Ligase (AMP-Forming) Ec:6.2.1.17 Ec:6.2.1.1, encoded by IE5_RS22930. MetaNetX MNXR5630.
- ATP + D-glycerate -> 3-Phospho-D-glycerate + ADP + H+ in the cytosol. ATP:(R)-Glycerate 3-Phosphotransferase Ec:2.7.1.31, encoded by IE5_RS06615 or IE5_RS10590 or IE5_RS00450 or WP_000869581.1 or IE5_RS01260 or IE5_RS03510 or IE5_RS13155 or IE5_RS12860. MetaNetX MNXR2756.
- Isocitrate + NADP+ <-> oxalatosuccinate(3-) + H+ + NADPH in the cytosol. Isocitrate:NADP+ Oxidoreductase (Decarboxylating) Ec:1.1.1.42, encoded by IE5_RS22570. KEGG R01899; MetaNetX MNXR105340.
- oxalatosuccinate(3-) + H+ -> 2-Oxoglutarate + CO2 in the cytosol. Oxalosuccinate:NADP+ Oxidoreductase (Decarboxylating) Ec:1.1.1.42, encoded by IE5_RS22570. KEGG R00268; MetaNetX MNXR105305.